Microbial metabolism in diverse environments - Microbacterium jiangjiandongii
KEGG pathway mji01120
Organism: Microbacterium jiangjiandongii (Prokaryotes > Bacteria > Actinomycetota > Microbacterium)
Genes are placed on KEGG's reference pathway by orthology. The organism may not use every step.
Only part of this genome's gene assignments is listed here.
Class: Pathway map

## Pentose phosphate pathway, oxidative phase, glucose-6P => ribulose-5P (module M00006, complete in this genome)
(1) beta-D-Glucose 6-phosphate <=> D-Glucono-1,5-lactone 6-phosphate. beta-D-Glucose 6-phosphate + NADP+ <=> D-Glucono-1,5-lactone 6-phosphate + NADPH + H+ (R02736, EC 1.1.1.363, 1.1.1.49). Catalysed by glucose-6-phosphate 1-dehydrogenase: zwf (QNO14_05595). Alternatively: beta-D-Glucose 6-phosphate + NAD+ <=> D-Glucono-1,5-lactone 6-phosphate + NADH + H+ (R10907, EC 1.1.1.363). Catalysed by glucose-6-phosphate 1-dehydrogenase: zwf.
(2) D-Glucono-1,5-lactone 6-phosphate <=> 6-Phospho-D-gluconate. D-Glucono-1,5-lactone 6-phosphate + H2O <=> 6-Phospho-D-gluconate (R02035, EC 3.1.1.31). Catalysed by 6-phosphogluconolactonase: pgl (QNO14_05585).
(3) 6-Phospho-D-gluconate <=> D-Ribulose 5-phosphate. 6-Phospho-D-gluconate + NADP+ <=> D-Ribulose 5-phosphate + CO2 + NADPH + H+ (R01528, EC 1.1.1.44). Catalysed by 6-phosphogluconate dehydrogenase: gndA (QNO14_09335). Alternatively: 6-Phospho-D-gluconate + NAD+ <=> D-Ribulose 5-phosphate + CO2 + NADH + H+ (R10221, EC 1.1.1.343). Catalysed by 6-phosphogluconate dehydrogenase: gndA.

## Pentose phosphate pathway, non-oxidative phase, fructose-6P => ribose-5P (module M00007, complete in this genome)
(1) D-Fructose 6-phosphate + D-Glyceraldehyde 3-phosphate <=> D-Erythrose 4-phosphate + D-Xylulose 5-phosphate (R01067, EC 2.2.1.1). Catalysed by transketolase: tkt (QNO14_05610).
(2) D-Erythrose 4-phosphate + D-Fructose 6-phosphate <=> Sedoheptulose 7-phosphate + D-Glyceraldehyde 3-phosphate. Sedoheptulose 7-phosphate + D-Glyceraldehyde 3-phosphate <=> D-Erythrose 4-phosphate + D-Fructose 6-phosphate (R08575, EC 2.2.1.2). Catalysed by transaldolase: tal (QNO14_05605).
(3) Sedoheptulose 7-phosphate + D-Glyceraldehyde 3-phosphate <=> D-Ribose 5-phosphate + D-Xylulose 5-phosphate (R01641, EC 2.2.1.1). Catalysed by transketolase: tkt.
(4) D-Xylulose 5-phosphate <=> D-Ribulose 5-phosphate. D-Ribulose 5-phosphate <=> D-Xylulose 5-phosphate (R01529, EC 5.1.3.1). Catalysed by ribulose-phosphate 3-epimerase: rpe (QNO14_06155).
(5) D-Ribulose 5-phosphate <=> D-Ribose 5-phosphate. Reaction R01056.

## Pentose phosphate pathway (Pentose phosphate cycle) (module M00004, partly present)
(1) beta-D-Glucose 6-phosphate <=> D-Glucono-1,5-lactone 6-phosphate. Reaction R02736 (zwf), as in step 1 of module M00006. Alternatively: Reaction R10907 (zwf), as in step 1 of module M00006.
(2) D-Glucono-1,5-lactone 6-phosphate <=> 6-Phospho-D-gluconate. Reaction R02035 (pgl), as in step 2 of module M00006.
(3) 6-Phospho-D-gluconate <=> D-Ribulose 5-phosphate. Reaction R01528 (gndA), as in step 3 of module M00006. Alternatively: Reaction R10221 (gndA), as in step 3 of module M00006.
(4) D-Ribulose 5-phosphate <=> D-Xylulose 5-phosphate. Reaction R01529 (rpe), as in step 4 of module M00007.
(5) From the product of step 3: D-Ribulose 5-phosphate <=> D-Ribose 5-phosphate. Reaction R01056.
(6) D-Ribose 5-phosphate + D-Xylulose 5-phosphate <=> Sedoheptulose 7-phosphate + D-Glyceraldehyde 3-phosphate. Reaction R01641 (tkt), as in step 3 of module M00007.
(7) Sedoheptulose 7-phosphate + D-Glyceraldehyde 3-phosphate <=> D-Erythrose 4-phosphate + D-Fructose 6-phosphate. Reaction R08575 (tal), as in step 2 of module M00007.
(8) D-Erythrose 4-phosphate + D-Xylulose 5-phosphate <=> D-Fructose 6-phosphate + D-Glyceraldehyde 3-phosphate. Reaction R01067 (tkt), as in step 1 of module M00007.
(9) D-Fructose 6-phosphate <=> alpha-D-Glucose 6-phosphate. alpha-D-Glucose 6-phosphate <=> D-Fructose 6-phosphate (R13199, EC 5.3.1.9). Catalysed by glucose-6-phosphate isomerase: pgi (QNO14_12350).
(10) alpha-D-Glucose 6-phosphate <=> beta-D-Glucose 6-phosphate (R02739, EC 5.3.1.9). Catalysed by glucose-6-phosphate isomerase: pgi.

## Reductive pentose phosphate cycle (Calvin cycle) (module M00165, partly present)
(1) CO2 + D-Ribulose 1,5-bisphosphate <=> 3-Phospho-D-glycerate. Reaction R00024.
(2) 3-Phospho-D-glycerate <=> 3-Phospho-D-glyceroyl phosphate. Reaction R01512.
(3) 3-Phospho-D-glyceroyl phosphate <=> D-Glyceraldehyde 3-phosphate. D-Glyceraldehyde 3-phosphate + Orthophosphate + NAD+ <=> 3-Phospho-D-glyceroyl phosphate + NADH + H+ (R01061, EC 1.2.1.12). Catalysed by glyceraldehyde 3-phosphate dehydrogenase (phosphorylating): gap (QNO14_05560).
(4) D-Glyceraldehyde 3-phosphate <=> Glycerone phosphate. Reaction R01015.
(5) D-Glyceraldehyde 3-phosphate + Glycerone phosphate <=> D-Fructose 1,6-bisphosphate. D-Fructose 1,6-bisphosphate <=> Glycerone phosphate + D-Glyceraldehyde 3-phosphate (R01068, EC 4.1.2.13). Catalysed by fructose-bisphosphate aldolase, class II: fbaA (QNO14_09080).
(6) D-Fructose 1,6-bisphosphate <=> D-Fructose 6-phosphate. D-Fructose 1,6-bisphosphate + H2O <=> D-Fructose 6-phosphate + Orthophosphate (R00762, EC 3.1.3.11). Catalysed by fructose-1,6-bisphosphatase II: glpX (QNO14_09075).
(7) D-Fructose 6-phosphate + D-Glyceraldehyde 3-phosphate <=> D-Erythrose 4-phosphate + D-Xylulose 5-phosphate. Reaction R01067 (tkt), as in step 1 of module M00007.
(8) D-Erythrose 4-phosphate + Glycerone phosphate <=> Sedoheptulose 1,7-bisphosphate. Sedoheptulose 1,7-bisphosphate <=> Glycerone phosphate + D-Erythrose 4-phosphate (R01829, EC 4.1.2.13). Catalysed by fructose-bisphosphate aldolase, class II: fbaA.
(9) From the product of step 7: D-Erythrose 4-phosphate + D-Fructose 6-phosphate <=> Sedoheptulose 7-phosphate + D-Glyceraldehyde 3-phosphate. Reaction R08575 (tal), as in step 2 of module M00007.
(10) From the product of step 8: Sedoheptulose 1,7-bisphosphate <=> Sedoheptulose 7-phosphate. Reaction R01845.
(11) Sedoheptulose 7-phosphate + D-Glyceraldehyde 3-phosphate <=> D-Ribose 5-phosphate + D-Xylulose 5-phosphate. Reaction R01641 (tkt), as in step 3 of module M00007.
(12) D-Ribose 5-phosphate <=> D-Ribulose 5-phosphate. Reaction R01056.
(13) From the product of step 11: D-Xylulose 5-phosphate <=> D-Ribulose 5-phosphate. Reaction R01529 (rpe), as in step 4 of module M00007.
(14) D-Ribulose 5-phosphate <=> D-Ribulose 1,5-bisphosphate. Reaction R01523.

## Further reactions
- 3-Hydroxypropionyl-CoA <=> Propenoyl-CoA. 3-Hydroxypropionyl-CoA <=> Propenoyl-CoA + H2O (R03045, EC 4.2.1.17). Catalysed by enoyl-CoA hydratase: QNO14_13565.
- Succinate <=> Fumarate. Quinone + Succinate <=> Hydroquinone + Fumarate (R02164, EC 1.3.5.1). Catalysed by succinate dehydrogenase flavoprotein subunit: sdhA (QNO14_03035); succinate dehydrogenase cytochrome b subunit: sdhC (QNO14_03045).
- Crotonoyl-CoA <=> (S)-3-Hydroxybutanoyl-CoA. (S)-3-Hydroxybutanoyl-CoA <=> Crotonoyl-CoA + H2O (R03026, EC 4.2.1.17). Catalysed by enoyl-CoA hydratase: QNO14_13565.
- Catechol <=> 2-Hydroxymuconate semialdehyde. Catechol + Oxygen <=> 2-Hydroxymuconate semialdehyde (R00816, EC 1.13.11.2). Catalysed by catechol 2,3-dioxygenase: QNO14_05460.
- 4-Methylcatechol <=> 2-Hydroxy-5-methyl-cis,cis-muconic semialdehyde. 4-Methylcatechol + Oxygen <=> 2-Hydroxy-5-methyl-cis,cis-muconic semialdehyde (R05295, EC 1.13.11.2). Catalysed by catechol 2,3-dioxygenase: QNO14_05460.
- Pyruvate <=> Oxaloacetate. ATP + Pyruvate + HCO3- <=> ADP + Orthophosphate + Oxaloacetate (R00344, EC 6.4.1.1). Catalysed by pyruvate carboxylase: QNO14_05160.
- Succinate <=> Succinyl-CoA. ATP + Succinate + CoA <=> ADP + Orthophosphate + Succinyl-CoA (R00405, EC 6.2.1.5). Catalysed by succinyl-CoA synthetase alpha subunit: sucD (QNO14_02720); succinyl-CoA synthetase beta subunit: sucC (QNO14_02715).
- Isocitrate <=> cis-Aconitate. Isocitrate <=> cis-Aconitate + H2O (R01900, EC 4.2.1.3). Catalysed by aconitate hydratase A / 2-methylisocitrate dehydratase: acnA (QNO14_06515).
- cis-Aconitate <=> Citrate. Citrate <=> cis-Aconitate + H2O (R01325, EC 4.2.1.3). Catalysed by aconitate hydratase A / 2-methylisocitrate dehydratase: acnA.
- 2-Oxoglutarate <=> L-Glutamate. L-Glutamate + NADP+ + H2O <=> 2-Oxoglutarate + Ammonia + NADPH + H+ (R00248, EC 1.4.1.13, 1.4.1.4). Catalysed by glutamate dehydrogenase (NADP+): gdhA (QNO14_09285); glutamate synthase (NADPH) large chain: gltB (QNO14_06090).
- 5-Aminopentanoate <=> 5-Oxopentanoate. 5-Aminopentanoate + 2-Oxoglutarate <=> 5-Oxopentanoate + L-Glutamate (R02274, EC 2.6.1.48). Catalysed by 4-aminobutyrate aminotransferase / (S)-3-amino-2-methylpropionate transaminase / 5-aminovalerate transaminase: gabT (QNO14_11655).
- (S)-2-Hydroxyglutarate <=> 2-Oxoglutarate. (S)-2-Hydroxyglutarate + Quinone <=> 2-Oxoglutarate + Hydroquinone (R12217, EC 1.1.5.13). Catalysed by (S)-2-hydroxyglutarate dehydrogenase: lhgO (QNO14_00475).
- Glycine <=> L-Serine. 5,10-Methylenetetrahydrofolate + Glycine + H2O <=> Tetrahydrofolate + L-Serine (R00945, EC 2.1.2.1). Catalysed by glycine hydroxymethyltransferase: glyA (QNO14_02845).
- 2-Phospho-D-glycerate <=> Phosphoenolpyruvate. 2-Phospho-D-glycerate <=> Phosphoenolpyruvate + H2O (R00658, EC 4.2.1.11). Catalysed by enolase 1/2/3: eno (QNO14_09240).
- 5-Carboxy-2-pentenoyl-CoA <=> (3S)-3-Hydroxyadipyl-CoA. 5-Carboxy-2-pentenoyl-CoA + H2O <=> (3S)-3-Hydroxyadipyl-CoA (R06942, EC 4.2.1.17). Catalysed by enoyl-CoA hydratase: QNO14_13565.
- Acetyl phosphate <=> Acetyl-CoA. Acetyl-CoA + Orthophosphate <=> CoA + Acetyl phosphate (R00230, EC 2.3.1.8). Catalysed by phosphate acetyltransferase: pta (QNO14_11045).
- Acetate <=> Acetyl-CoA. ATP + Acetate + CoA <=> AMP + Diphosphate + Acetyl-CoA (R00235, EC 6.2.1.1). Catalysed by acetyl-CoA synthetase: acs (QNO14_10930).
- Benzylsuccinate <=> Benzylsuccinyl-CoA. Benzylsuccinate + Succinyl-CoA <=> Benzylsuccinyl-CoA + Succinate (R05588, EC 2.8.3.15). Catalysed by benzylsuccinate CoA-transferase BbsF subunit: QNO14_14660.
- 5-Amino-6-(1-D-ribitylamino)uracil <=> 5-Amino-5-(4-hydroxybenzyl)-6-(D-ribitylimino)-5,6-dihydrouracil. 5-Amino-6-(1-D-ribitylamino)uracil + L-Tyrosine + S-Adenosyl-L-methionine <=> 5-Amino-5-(4-hydroxybenzyl)-6-(D-ribitylimino)-5,6-dihydrouracil + Iminoglycine + L-Methionine + 5'-Deoxyadenosine (R12161, EC 2.5.1.147). Catalysed by FO synthase: cofG (QNO14_13960).
- 5-Amino-5-(4-hydroxybenzyl)-6-(D-ribitylimino)-5,6-dihydrouracil <=> 7,8-Didemethyl-8-hydroxy-5-deazariboflavin. 5-Amino-5-(4-hydroxybenzyl)-6-(D-ribitylimino)-5,6-dihydrouracil + S-Adenosyl-L-methionine <=> 7,8-Didemethyl-8-hydroxy-5-deazariboflavin + Ammonia + L-Methionine + 5'-Deoxyadenosine (R12162, EC 4.3.1.32). Catalysed by FO synthase: cofG.
- (2S)-Lactyl-2-diphospho-5'-guanosine + 7,8-Didemethyl-8-hydroxy-5-deazariboflavin <=> Coenzyme F420-0. 7,8-Didemethyl-8-hydroxy-5-deazariboflavin + (2S)-Lactyl-2-diphospho-5'-guanosine <=> Coenzyme F420-0 + GMP (R09398, EC 2.7.8.28). Catalysed by LPPG:FO 2-phospho-L-lactate transferase: cofD (QNO14_13980).
- 4-Phospho-L-aspartate <=> L-Aspartate 4-semialdehyde. L-Aspartate 4-semialdehyde + Orthophosphate + NADP+ <=> 4-Phospho-L-aspartate + NADPH + H+ (R02291, EC 1.2.1.11). Catalysed by aspartate-semialdehyde dehydrogenase: QNO14_11000.
- 2-Hydroxy-5-carboxymethylmuconate semialdehyde <=> 5-Carboxymethyl-2-hydroxymuconate. 2-Hydroxy-5-carboxymethylmuconate semialdehyde + NAD+ + H2O <=> 5-Carboxymethyl-2-hydroxymuconate + NADH + H+ (R04418, EC 1.2.1.60). Catalysed by 5-carboxymethyl-2-hydroxymuconic-semialdehyde dehydrogenase: hpaE (QNO14_02880).
- D-Fructose 6-phosphate <=> D-Fructose 1,6-bisphosphate. ATP + D-Fructose 6-phosphate <=> ADP + D-Fructose 1,6-bisphosphate (R00756, EC 2.7.1.11). Catalysed by ATP-dependent phosphofructokinase / diphosphate-dependent phosphofructokinase: QNO14_04230.
- (Z)-But-2-ene-1,2,3-tricarboxylate <=> (2S,3R)-3-Hydroxybutane-1,2,3-tricarboxylate. (2S,3R)-3-Hydroxybutane-1,2,3-tricarboxylate <=> (Z)-But-2-ene-1,2,3-tricarboxylate + H2O (R04425, EC 4.2.1.99). Catalysed by aconitate hydratase A / 2-methylisocitrate dehydratase: acnA.
- (S)-Malate <=> Glyoxylate. (S)-Malate + CoA <=> Acetyl-CoA + H2O + Glyoxylate (R00472, EC 2.3.3.9). Catalysed by malate synthase: aceB (QNO14_11665).
- Pyruvate <=> Phosphoenolpyruvate. ATP + Pyruvate <=> ADP + Phosphoenolpyruvate (R00200, EC 2.7.1.40). Catalysed by pyruvate kinase: pyk (QNO14_06080).
- Enolpyruvoyl-2-diphospho-5'-guanosine + 7,8-Didemethyl-8-hydroxy-5-deazariboflavin <=> Dehydro coenzyme F420-0. Enolpyruvoyl-2-diphospho-5'-guanosine + 7,8-Didemethyl-8-hydroxy-5-deazariboflavin <=> GMP + Dehydro coenzyme F420-0 (R12648, EC 2.7.8.28). Catalysed by LPPG:FO 2-phospho-L-lactate transferase: cofD.
- Pyruvate <=> Acetyl-CoA. Pyruvate + CoA + NAD+ <=> Acetyl-CoA + CO2 + NADH + H+ (R00209, EC 1.2.1.104). Catalysed by pyruvate dehydrogenase E1 component: aceE (QNO14_06970); dihydrolipoyl dehydrogenase: lpdA (QNO14_05120), lpdA (QNO14_06600); pyruvate dehydrogenase E2 component (dihydrolipoyllysine-residue acetyltransferase): sucB (QNO14_06605).
- Pyruvate <=> Acetyl-CoA. Acetyl-CoA + Formate <=> CoA + Pyruvate (R00212, EC 2.3.1.54). Catalysed by formate C-acetyltransferase: pflB (QNO14_04015).
- Oxaloacetate <=> Phosphoenolpyruvate. GTP + Oxaloacetate <=> GDP + Phosphoenolpyruvate + CO2 (R00431, EC 4.1.1.32). Catalysed by phosphoenolpyruvate carboxykinase (GTP): QNO14_02925.
- Oxaloacetate <=> Phosphoenolpyruvate. ITP + Oxaloacetate <=> IDP + Phosphoenolpyruvate + CO2 (R00726, EC 4.1.1.32). Catalysed by phosphoenolpyruvate carboxykinase (GTP): QNO14_02925.
- L-Glutamate <=> L-Glutamine. 2 L-Glutamate + NADP+ <=> L-Glutamine + 2-Oxoglutarate + NADPH + H+ (R00114, EC 1.4.1.13). Catalysed by glutamate synthase (NADPH) large chain: gltB.
- 2-Oxoglutarate <=> Succinyl-CoA. 2-Oxoglutarate + CoA + NAD+ <=> Succinyl-CoA + CO2 + NADH + H+ (R08549, EC 1.2.1.105). Catalysed by dihydrolipoyl dehydrogenase: lpdA.
- L-Glutamate <=> 4-Aminobutanoate. L-Glutamate <=> 4-Aminobutanoate + CO2 (R00261, EC 4.1.1.15). Catalysed by glutamate decarboxylase: QNO14_04030.
- 4-Aminobutanoate <=> Succinate semialdehyde. 4-Aminobutanoate + 2-Oxoglutarate <=> Succinate semialdehyde + L-Glutamate (R01648, EC 2.6.1.19). Catalysed by 4-aminobutyrate aminotransferase / (S)-3-amino-2-methylpropionate transaminase / 5-aminovalerate transaminase: gabT.
- L-Glutamate <=> L-Glutamyl-tRNA(Glu). tRNA(Glu) + L-Glutamate + ATP <=> L-Glutamyl-tRNA(Glu) + Diphosphate + AMP (R05578, EC 6.1.1.17). Catalysed by glutamyl-tRNA synthetase: gltX (QNO14_08060).
- (S)-4-Amino-5-oxopentanoate <=> 5-Aminolevulinate. 5-Aminolevulinate <=> (S)-4-Amino-5-oxopentanoate (R02272, EC 5.4.3.8). Catalysed by glutamate-1-semialdehyde 2,1-aminomutase: hemL (QNO14_13985).
- 5-Aminolevulinate <=> Porphobilinogen. 2 5-Aminolevulinate <=> Porphobilinogen + 2 H2O (R00036, EC 4.2.1.24). Catalysed by porphobilinogen synthase: hemB (QNO14_13990).
- Porphobilinogen <=> Hydroxymethylbilane. 4 Porphobilinogen + H2O <=> Hydroxymethylbilane + 4 Ammonia (R00084, EC 2.5.1.61). Catalysed by hydroxymethylbilane synthase: hemC (QNO14_14000).
- 3-Phospho-D-glycerate <=> 3-Phosphonooxypyruvate. 3-Phospho-D-glycerate + NAD+ <=> 3-Phosphonooxypyruvate + NADH + H+ (R01513, EC 1.1.1.95). Catalysed by D-3-phosphoglycerate dehydrogenase / 2-oxoglutarate reductase: serA (QNO14_08095).
- D-Fructose 6-phosphate <=> D-Fructose 1,6-bisphosphate. Diphosphate + D-Fructose 6-phosphate <=> Orthophosphate + D-Fructose 1,6-bisphosphate (R00764, EC 2.7.1.90). Catalysed by ATP-dependent phosphofructokinase / diphosphate-dependent phosphofructokinase: QNO14_04230.
- L-Serine <=> O-Acetyl-L-serine. L-Serine + Acetyl-CoA <=> O-Acetyl-L-serine + CoA (R00586, EC 2.3.1.30). Catalysed by serine O-acetyltransferase: cysE (QNO14_03875).
- Hydrogen sulfide + O-Acetyl-L-serine <=> Acetate + L-Cysteine. O-Acetyl-L-serine + Hydrogen sulfide <=> L-Cysteine + Acetate (R00897, EC 2.5.1.47). Catalysed by cysteine synthase: cysK (QNO14_03880).
- L-Serine <=> 5,10-Methylenetetrahydromethanopterin. L-Serine + 5,6,7,8-Tetrahydromethanopterin <=> 5,10-Methylenetetrahydromethanopterin + Glycine + H2O (R09099, EC 2.1.2.1). Catalysed by glycine hydroxymethyltransferase: glyA.
- alpha-D-Glucose 6-phosphate <=> beta-D-Fructose 6-phosphate (R02740, EC 5.3.1.9). Catalysed by glucose-6-phosphate isomerase: pgi.
- 2,3-Dihydroxytoluene <=> 2-Hydroxy-6-keto-2,4-heptadienoate. 2,3-Dihydroxytoluene + Oxygen <=> 2-Hydroxy-6-keto-2,4-heptadienoate (R04089, EC 1.13.11.2). Catalysed by catechol 2,3-dioxygenase: QNO14_05460.
- L-Aspartate 4-semialdehyde <=> (2S,4S)-4-Hydroxy-2,3,4,5-tetrahydrodipicolinate. L-Aspartate 4-semialdehyde + Pyruvate <=> (2S,4S)-4-Hydroxy-2,3,4,5-tetrahydrodipicolinate + H2O (R10147, EC 4.3.3.7). Catalysed by 4-hydroxy-tetrahydrodipicolinate synthase: dapA (QNO14_04420).
- Urea <=> HCO3- + Ammonia. Urea + 2 H2O <=> HCO3- + 2 Ammonia (R13420, EC 3.5.1.5). Catalysed by urease subunit alpha: ureC (QNO14_12085); urease subunit gamma: QNO14_12100.
- Ammonia <=> L-Glutamine. ATP + L-Glutamate + Ammonia <=> ADP + Orthophosphate + L-Glutamine (R00253, EC 6.3.1.2). Catalysed by glutamine synthetase: glnA (QNO14_06625), glnA (QNO14_06920).
- Acrylic acid <=> Acrylamide. Acrylic acid + Ammonia <=> Acrylamide + H2O (R05551, EC 3.5.1.4). Catalysed by amidase: QNO14_02080.
- D-Glucose 1-phosphate <=> UDP-glucose. UTP + D-Glucose 1-phosphate <=> Diphosphate + UDP-glucose (R00289, EC 2.7.7.9). Catalysed by UTP--glucose-1-phosphate uridylyltransferase: galU (QNO14_09915).
- O-Phospho-L-serine <=> L-Serine. O-Phospho-L-serine + H2O <=> L-Serine + Orthophosphate (R00582, EC 3.1.3.3). Catalysed by phosphoserine phosphatase: serB (QNO14_05735).
- D-Fructose 1-phosphate <=> Glycerone phosphate. D-Fructose 1-phosphate <=> Glycerone phosphate + D-Glyceraldehyde (R02568, EC 4.1.2.13). Catalysed by fructose-bisphosphate aldolase, class II: fbaA.
- D-Glucose 1-phosphate <=> alpha-D-Glucose 6-phosphate (R00959, EC 5.4.2.2). Catalysed by phosphoglucomutase: pgm (QNO14_12950).
- L-Homoserine <=> O-Phospho-L-homoserine. ATP + L-Homoserine <=> ADP + O-Phospho-L-homoserine (R01771, EC 2.7.1.39). Catalysed by homoserine kinase: thrB (QNO14_03850).
- O-Phospho-L-homoserine <=> L-Threonine. O-Phospho-L-homoserine + H2O <=> L-Threonine + Orthophosphate (R01466, EC 4.2.3.1). Catalysed by threonine synthase: thrC (QNO14_03845).
- L-Rhamnose <=> L-Rhamnulose (R02437, EC 5.3.1.14). Catalysed by L-rhamnose isomerase / sugar isomerase: rhaI (QNO14_13255).
- N-Succinyl-LL-2,6-diaminoheptanedioate <=> LL-2,6-Diaminoheptanedioate. N-Succinyl-LL-2,6-diaminoheptanedioate + H2O <=> Succinate + LL-2,6-Diaminoheptanedioate (R02734, EC 3.5.1.18). Catalysed by succinyl-diaminopimelate desuccinylase: dapE (QNO14_08675).
- LL-2,6-Diaminoheptanedioate <=> meso-2,6-Diaminoheptanedioate (R02735, EC 5.1.1.7). Catalysed by diaminopimelate epimerase: dapF (QNO14_04475).
- meso-2,6-Diaminoheptanedioate <=> L-Lysine. meso-2,6-Diaminoheptanedioate <=> L-Lysine + CO2 (R00451, EC 4.1.1.20). Catalysed by diaminopimelate decarboxylase: lysA (QNO14_03835).
- (2E)-5-Methylhexa-2,4-dienoyl-CoA <=> 3-Hydroxy-5-methylhex-4-enoyl-CoA. (2E)-5-Methylhexa-2,4-dienoyl-CoA + H2O <=> 3-Hydroxy-5-methylhex-4-enoyl-CoA (R08093, EC 4.2.1.17). Catalysed by enoyl-CoA hydratase: QNO14_13565.
- O-Phospho-L-serine <=> 3-Phosphonooxypyruvate. O-Phospho-L-serine + 2-Oxoglutarate <=> 3-Phosphonooxypyruvate + L-Glutamate (R04173, EC 2.6.1.52). Catalysed by phosphoserine aminotransferase: serC (QNO14_10300).
- 2,3,4,5-Tetrahydrodipicolinate <=> (2S,4S)-4-Hydroxy-2,3,4,5-tetrahydrodipicolinate. 2,3,4,5-Tetrahydrodipicolinate + NAD+ + H2O <=> (2S,4S)-4-Hydroxy-2,3,4,5-tetrahydrodipicolinate + NADH + H+ (R04198, EC 1.17.1.8). Catalysed by 4-hydroxy-tetrahydrodipicolinate reductase: dapB (QNO14_04370).
- 2,3,4,5-Tetrahydrodipicolinate <=> (2S,4S)-4-Hydroxy-2,3,4,5-tetrahydrodipicolinate. 2,3,4,5-Tetrahydrodipicolinate + NADP+ + H2O <=> (2S,4S)-4-Hydroxy-2,3,4,5-tetrahydrodipicolinate + NADPH + H+ (R04199, EC 1.17.1.8). Catalysed by 4-hydroxy-tetrahydrodipicolinate reductase: dapB.
- 2,3,4,5-Tetrahydrodipicolinate <=> N-Succinyl-2-L-amino-6-oxoheptanedioate. Succinyl-CoA + 2,3,4,5-Tetrahydrodipicolinate + H2O <=> CoA + N-Succinyl-2-L-amino-6-oxoheptanedioate (R04365, EC 2.3.1.117). Catalysed by 2,3,4,5-tetrahydropyridine-2,6-dicarboxylate N-succinyltransferase: dapD (QNO14_08680).
- 3-Sulfocatechol <=> 2-Hydroxymuconate. 3-Sulfocatechol + Oxygen + H2O <=> 2-Hydroxymuconate + Sulfite (R07795, EC 1.13.11.2). Catalysed by catechol 2,3-dioxygenase: QNO14_05460.
- 3-Vinylcatechol <=> 2-Hydroxy-6-oxoocta-2,4,7-trienoate. 3-Vinylcatechol + Oxygen <=> 2-Hydroxy-6-oxoocta-2,4,7-trienoate (R05404, EC 1.13.11.2). Catalysed by catechol 2,3-dioxygenase: QNO14_05460.
- 4-Chlorocatechol <=> 5-Chloro-2-hydroxymuconic semialdehyde. 4-Chlorocatechol + Oxygen <=> 5-Chloro-2-hydroxymuconic semialdehyde (R05406, EC 1.13.11.2). Catalysed by catechol 2,3-dioxygenase: QNO14_05460.
- 2-Phenylacetamide <=> Phenylacetic acid. 2-Phenylacetamide + H2O <=> Phenylacetic acid + Ammonia (R02540, EC 3.5.1.4). Catalysed by amidase: QNO14_02080.
- Benzamide <=> Benzoate. Benzamide + H2O <=> Benzoate + Ammonia (R05590, EC 3.5.1.4). Catalysed by amidase: QNO14_02080.

## Other genes on the map
- prpB (QNO14_13830): methylisocitrate lyase [K03417; EC 4.1.3.30]

## Modules complete in this genome
- Pentose phosphate pathway, oxidative phase, glucose-6P => ribulose-5P (M00006)
- Pentose phosphate pathway, non-oxidative phase, fructose-6P => ribose-5P (M00007)
- Phosphate acetyltransferase-acetate kinase pathway, acetyl-CoA => acetate (M00579)
- Methylcitrate cycle (M00982)
